AGORA2 Salmonella enterica subsp enterica serovar Agona str 35 H 08: Biotin metabolism
Organism: Salmonella enterica subsp enterica serovar Agona str 35 H 08
19 reactions and 13 genes.

reaction | equation | compartment | EC | gene rule | PMID
AOXSr: 8-amino-7-oxononanoate synthase | L-alanine + H+ + Pimeloyl-CoA ⇌ 8-Amino-7-oxononanoate + CO2 + CoA | cytosol | 2.3.1.47 | - | -
AMAOTr: adenosylmethionine-8-amino-7-oxononanoate transaminase | 8-Amino-7-oxononanoate + S-Adenosyl-L-methionine ⇌ S-Adenosyl-4-methylthio-2-oxobutanoate + 7,8-Diaminononanoate | cytosol | 2.6.1.62 | 1265669.3.4486.peg | -
DBTS: dethiobiotin synthase | ATP + CO2 + 7,8-Diaminononanoate → ADP + Dethiobiotin + 3 H+ + phosphate | cytosol | 6.3.3.3 | 1265669.3.3578.peg or 1265669.3.4490.peg | -
BTS4: Biotin synthase | S-Adenosyl-L-methionine + Dethiobiotin + Sulfur → Biotin + 5-Deoxyadenosine + H+ + L-methionine | cytosol | 2.8.1.6 | 1265669.3.4487.peg | -
BAAH: Biotin-amide amidohydrolase | Biotin amide + H2O ⇌ Biotin + Ammonium | cytosol | - | SA35_RS22790 or WP_000789870.1 | -
BSORx: Biotin sulfoxide reductase | d-biotin d-sulfoxide + H+ + NADH → Biotin + H2O + NAD+ | cytosol | 1.-.-.- | SA35_RS21760 or WP_000148467.1 | -
BSORy: Biotin sulfoxide reductase | d-biotin d-sulfoxide + H+ + NADPH → Biotin + H2O + NADP+ | cytosol | 1.-.-.- | WP_000148467.1 or SA35_RS21760 | -
BTNCLi: biotin-carboxyl-carrier-protein:carbon-dioxide ligase (ADP-forming) | Holocarboxylase (biotin covalent bound to Lys residue of apoC) + ATP + Bicarbonate → ADP + Carboxybiotin-carboxyl-carrier protein + H+ + phosphate | cytosol | - | (SA35_RS19580 and SA35_RS21055 and unknown gene and SA35_RS19575) or WP_000815602.1 | -
BTND1: Biotinidase (Biotin) | Biocytin + H2O → Biotin + L-lysine | cytosol | 3.5.1.12 | WP_000789870.1 or SA35_RS22790 | -
MALCOAMT: Malonyl-CoA methyltransferase BioC | S-Adenosyl-L-methionine + Malonyl-CoA → S-Adenosyl-L-homocysteine + Malonyl-CoA methyl ester | cytosol | 2.1.1.197 | - | -
MALCOACD: Malonyl-CoA condensation catalyzed by FabH | H+ + Malonyl-[acyl-carrier protein] + Malonyl-CoA methyl ester → 3-ketoglutaryl-ACP methyl ester + CO2 + CoA | cytosol | - | - | -
3OAACPR1: 3-ketoacyl-ACP-reductase (FabG) | 3-ketoglutaryl-ACP methyl ester + H+ + NADPH → 3-hydroxyglutaryl-ACP methyl ester + NADP+ | cytosol | - | - | -
3HACPR1: 3-hydroxyacyl-ACP-dehydratase (FabZ) | 3-hydroxyglutaryl-ACP methyl ester → Enoylglutaryl-ACP methyl ester + H2O | cytosol | - | - | -
EACPR1: Enoyl-ACP-reductase (FabI) | Enoylglutaryl-ACP methyl ester + H+ + NADPH → Glutaryl-ACP methyl ester + NADP+ | cytosol | - | - | -
GACPCD: Glutaryl-ACP condensation catalyzed by FabB or FabF | Glutaryl-ACP methyl ester + H+ + Malonyl-[acyl-carrier protein] → 3-ketopimeloyl-ACP methyl ester + acyl carrier protein + CO2 | cytosol | - | - | -
3OAACPR2: 3-ketoacyl-ACP-reductase (FabG) | 3-ketopimeloyl-ACP methyl ester + H+ + NADPH → 3-hydroxypimeloyl-ACP methyl ester + NADP+ | cytosol | - | - | -
3HACPR2: 3-hydroxyacyl-ACP-dehydratase (FabZ) | 3-hydroxypimeloyl-ACP methyl ester → Enoylpimeloyl-ACP methyl ester + H2O | cytosol | - | - | -
EACPR2: Enoyl-ACP-reductase (FabI) | Enoylpimeloyl-ACP methyl ester + H+ + NADPH → NADP+ + Pimeloyl-ACP methyl ester | cytosol | - | - | -
PMACPME: Cleavage of ester from pimeloyl-ACP methyl ester (BioH) | H2O + Pimeloyl-ACP methyl ester → H+ + methanol + Pimeloyl-ACP | cytosol | 3.1.1.85 | 1265669.3.1767_4.peg | -

Genes: 1265669.3.4486.peg, SA35_RS22790, WP_000789870.1, SA35_RS21760, WP_000148467.1, SA35_RS19580, SA35_RS21055, SA35_RS19575, WP_000815602.1, 1265669.3.4487.peg, 1265669.3.3578.peg, 1265669.3.4490.peg, 1265669.3.1767_4.peg